AGORA2 Streptococcus pneumoniae 357: Plant polysaccharide degradation
Organism: Streptococcus pneumoniae 357
8 reactions and 1 gene.

reaction | equation | compartment | EC | gene rule | PMID
a-galactosidase (melibiose) | H2O + Melibiose → D-Galactose + D-glucose | cytosol | 3.2.1.22 | C944_RS19075 | -
a-galactosidase (stachyose) | H2O + Stachyose ⇌ D-Galactose + Raffinose | cytosol | 3.2.1.22 | C944_RS19075 | -
Raffinose galactohydrolase | H2O + Raffinose → D-Galactose + Sucrose | cytosol | 3.2.1.22 | C944_RS19075 | -
sucrose hydrolyzing enzyme | H2O + Sucrose → D-Fructose + D-glucose | cytosol | 3.2.1.26 | - | -
Inulin degradation by beta-2->1-fructanase | 29 H2O + Chicory inulin → 29 D-Fructose + D-glucose | cytosol | - | - | -
Beta-2-1 fructan degradation, extracellular | 2 H2O + Kestose (2 fru, 1 glc inulin-type fructo-oligosaccharide) → 2 D-Fructose + D-glucose | extracellular space | 3.2.1.65 | - | -
Beta-2-1 fructan degradation, extracellular | 4 H2O + Kestopentaose (4 fru, 1 glc inulin-type fructo-oligosaccharide) → 4 D-Fructose + D-glucose | extracellular space | 3.2.1.65 | - | -
Beta-2-1 fructan degradation, extracellular | 3 H2O + Kestotetraose (3 fru, 1 glc inulin-type fructo-oligosaccharide) → 3 D-Fructose + D-glucose | extracellular space | 3.2.1.65 | - | -